Path2Models BMID000000141257: Reactions with no subsystem (part 2 of 6)
Organism: Bacillus thuringiensis (strain BMB171)
816 reactions and 728 genes.

reaction | equation | compartment | EC | gene rule | PMID
nitrilotriacetate,FMNH2:oxygen oxidoreductase (glyoxylate-forming) | H2O + ammoniodiacetate + flavin mononucleotide + glyoxylate <-> FMNH2 + dioxygen + nitrilotriacetate | intracellular | 1.14.14.10 | MetaCyc_GJBQ_5064_MONOMER | -
MNXR55407_i | H(+) + butanal + H2O + flavin mononucleotide + HSO(3)(-) <-> FMNH2 + dioxygen + butane-1-sulfonate | intracellular | 1.14.14.5 | MetaCyc_GJBQ_2731_MONOMER | -
MNXR55404_i | H(+) + H2O + glycolaldehyde + flavin mononucleotide + HSO(3)(-) <-> 2-hydroxyethane-1-sulfonate + FMNH2 + dioxygen | intracellular | 1.14.14.5 | MetaCyc_GJBQ_2731_MONOMER | -
MNXR61914_i | 2 H2O + 4 ferricytochrome c <-> 4 a reduced c-type cytochrome + dioxygen | intracellular | 1.9.3.1 | MetaCyc_GJBQ_3721_MONOMER or MetaCyc_GJBQ_3722_MONOMER or MetaCyc_GJBQ_3723_MONOMER or MetaCyc_GJBQ_3724_MONOMER or MetaCyc_GJBQ_3725_MONOMER | -
MNXR61999_i | (S)-lactate + 2 ferricytochrome c <-> 2 a reduced c-type cytochrome + pyruvate | intracellular | 1.1.2.3 | MetaCyc_GJBQ_1825_MONOMER or MetaCyc_GJBQ_4628_MONOMER or MetaCyc_GJBQ_4749_MONOMER | -
MNXR61471_i | 7 H(+) + nitrite + 6 a reduced c-type cytochrome <-> NH4(+) + 2 H2O + 6 ferricytochrome c | intracellular | 1.7.2.2 | - | -
MNXR61449_i | 2 a reduced c-type cytochrome + L-glutamine residue <-> an ubiquinol + 2 ferricytochrome c | intracellular | 1.10.2.2 | - | -
MNXR63948_i | (S)-dihydroorotate + L-glutamine residue <-> an ubiquinol + orotate | intracellular | 1.3.5.2, 1.3.99.11 | MetaCyc_GJBQ_3665_MONOMER | -
MNXR63906_i | 4 H(+) + 2 H2O + 2 L-glutamine residue <-> 4 H(+) + 2 an ubiquinol + dioxygen | intracellular | 1.10.3.- | MetaCyc_GJBQ_1839_MONOMER or MetaCyc_GJBQ_1840_MONOMER or MetaCyc_GJBQ_3758_MONOMER or MetaCyc_GJBQ_4552_MONOMER or MetaCyc_GJBQ_4553_MONOMER or MetaCyc_GJBQ_4964_MONOMER or MetaCyc_GJBQ_4965_MONOMER | -
MNXR62587_i | 5 H(+) + 2 H2O + 2 L-glutamine residue <-> 5 H(+) + 2 an ubiquinol + dioxygen | intracellular | 1.10.3.10, 1.10.3.11 | MetaCyc_GJBQ_1839_MONOMER or MetaCyc_GJBQ_1840_MONOMER or MetaCyc_GJBQ_3758_MONOMER or MetaCyc_GJBQ_4552_MONOMER or MetaCyc_GJBQ_4553_MONOMER or MetaCyc_GJBQ_4964_MONOMER or MetaCyc_GJBQ_4965_MONOMER | -
MNXR63900_i | L-glutamine residue + sn-glycerol 3-phosphate(2-) <-> an ubiquinol + glycerone phosphate | intracellular | 1.1.5.3 | MetaCyc_GJBQ_1023_MONOMER | -
MNXR64189_i | succinate(2-) + L-glutamine residue <-> an ubiquinol + fumarate(2-) | intracellular | 1.3.5.1 | MetaCyc_GJBQ_4281_MONOMER or MetaCyc_GJBQ_4282_MONOMER or MetaCyc_GJBQ_4283_MONOMER | -
MNXR63912_i | H(+) + NADH(2-) + L-glutamine residue <-> an ubiquinol + NAD(+) | intracellular | 1.6.5.3, 1.6.5.9 | MetaCyc_GJBQ_789_MONOMER or MetaCyc_GJBQ_797_MONOMER or MetaCyc_GJBQ_1216_MONOMER or MetaCyc_GJBQ_4684_MONOMER or MetaCyc_GJBQ_4698_MONOMER or MetaCyc_GJBQ_4820_MONOMER or MetaCyc_GJBQ_5034_MONOMER or MetaCyc_GJBQ_5035_MONOMER or MetaCyc_GJBQ_5036_MONOMER or MetaCyc_GJBQ_5037_MONOMER or MetaCyc_GJBQ_5038_MONOMER or MetaCyc_GJBQ_5039_MONOMER or MetaCyc_GJBQ_5040_MONOMER or MetaCyc_GJBQ_5041_MONOMER or MetaCyc_GJBQ_5042_MONOMER or MetaCyc_GJBQ_5043_MONOMER or MetaCyc_GJBQ_5044_MONOMER or MetaCyc_GJBQ_5045_MONOMER | -
MNXR62045_i | 5 H(+) + NADH(2-) + L-glutamine residue <-> 4 H(+) + an ubiquinol + NAD(+) | intracellular | 1.6.5.3 | MetaCyc_GJBQ_789_MONOMER or MetaCyc_GJBQ_797_MONOMER or MetaCyc_GJBQ_1216_MONOMER or MetaCyc_GJBQ_4684_MONOMER or MetaCyc_GJBQ_4698_MONOMER or MetaCyc_GJBQ_4820_MONOMER or MetaCyc_GJBQ_5034_MONOMER or MetaCyc_GJBQ_5035_MONOMER or MetaCyc_GJBQ_5036_MONOMER or MetaCyc_GJBQ_5037_MONOMER or MetaCyc_GJBQ_5038_MONOMER or MetaCyc_GJBQ_5039_MONOMER or MetaCyc_GJBQ_5040_MONOMER or MetaCyc_GJBQ_5041_MONOMER or MetaCyc_GJBQ_5042_MONOMER or MetaCyc_GJBQ_5043_MONOMER or MetaCyc_GJBQ_5044_MONOMER or MetaCyc_GJBQ_5045_MONOMER | -
MNXR61961_i | beta-D-glucose + L-glutamine residue <-> an ubiquinol + D-glucono-1,5-lactone | intracellular | 1.1.5.2 | MetaCyc_GJBQ_2549_MONOMER | -
MNXR62271_i | ethanol + L-glutamine residue <-> an ubiquinol + acetaldehyde | intracellular | 1.1.5.5 | MetaCyc_GJBQ_801_MONOMER or MetaCyc_GJBQ_2110_MONOMER or MetaCyc_GJBQ_2499_MONOMER or MetaCyc_GJBQ_2792_MONOMER or MetaCyc_GJBQ_4149_MONOMER | -
MNXR63940_i | nitrite + H2O + L-glutamine residue <-> an ubiquinol + nitrate | intracellular | 1.7.99.4 | MetaCyc_GJBQ_2016_MONOMER or MetaCyc_GJBQ_2018_MONOMER or MetaCyc_GJBQ_2019_MONOMER or MetaCyc_GJBQ_2020_MONOMER | -
nitric oxide, NADPH2:oxygen oxidoreductase | H(+) + 2 nitrate + NADP(+) <-> 2 nitric oxide + 2 dioxygen + NADPH | intracellular | 1.14.12.17 | MetaCyc_GJBQ_1395_MONOMER | -
sarcosine:oxygen oxidoreductase (deaminating) | H2O + sarcosine + dioxygen <-> hydrogen peroxide + methylammonium + glyoxylate | intracellular | 1.4.3.19 | MetaCyc_GJBQ_752_MONOMER or MetaCyc_GJBQ_2653_MONOMER or MetaCyc_GJBQ_2656_MONOMER or MetaCyc_GJBQ_2657_MONOMER | -
MNXR62931_i | H(+) + 2-iminoacetate + H2O <-> NH4(+) + glyoxylate | intracellular | 1.4.3.19 | - | -
N-ethylglycine:oxygen oxidoreductase (deaminating) | H2O + N-ethylglycine zwitterion + dioxygen <-> hydrogen peroxide + glyoxylate + ethylamine | intracellular | 1.4.3.19 | MetaCyc_GJBQ_752_MONOMER | -
glycine:NAD+ oxidoreductase (deaminating) | H2O + glycine + NAD(+) <-> H(+) + NADH(2-) + NH4(+) + glyoxylate | intracellular | 1.4.1.1, 1.4.1.10 | MetaCyc_GJBQ_3992_MONOMER or MetaCyc_GJBQ_3993_MONOMER | -
RXN-13990 | L-4-hydroxy-2-keto-glutarate: C5H4O6 <-> glyoxylate + pyruvate | intracellular | - | - | -
2-Acetolactate pyruvate-lyase (carboxylating) | pyruvate + 2-Hydroxyethyl-ThPP <-> H(+) + 2-acetyllactate + Thiamine diphosphate | intracellular | 2.2.1.6 | BMB171_C0761 or BMB171_C1235 or BMB171_C1236 or BMB171_C1643 or BMB171_C1644 or BMB171_P0164 | -
MNXR63289_i | H(+) + 2-acetyllactate + an oxidized electron acceptor <-> CO(2) + butane-2,3-dione + AH2 | intracellular | - | - | -
succinate:acceptor oxidoreductase | AH2 + fumarate(2-) <-> succinate(2-) + an oxidized electron acceptor | intracellular | 1.3.99.1 | BMB171_C4162 or BMB171_C4163 or BMB171_C4164 or MetaCyc_GJBQ_4283_MONOMER | -
AMP,sulfite:acceptor oxidoreductase (adenosine-5'-phosphosulfate-forming) | 2 H(+) + AMP + HSO(3)(-) + an oxidized electron acceptor <-> AH2 + adenosine 5'-phosphosulfate | intracellular | 1.8.99.2 | MetaCyc_GJBQ_1371_MONOMER | -
NADH:acceptor oxidoreductase | H(+) + NADH(2-) + an oxidized electron acceptor <-> AH2 + NAD(+) | intracellular | 1.6.99.3, 1.6.99.5 | MetaCyc_GJBQ_789_MONOMER or MetaCyc_GJBQ_797_MONOMER or MetaCyc_GJBQ_1216_MONOMER or MetaCyc_GJBQ_2970_MONOMER or MetaCyc_GJBQ_4684_MONOMER or MetaCyc_GJBQ_4698_MONOMER or MetaCyc_GJBQ_4820_MONOMER or MetaCyc_GJBQ_5034_MONOMER or MetaCyc_GJBQ_5035_MONOMER or MetaCyc_GJBQ_5036_MONOMER or MetaCyc_GJBQ_5037_MONOMER or MetaCyc_GJBQ_5038_MONOMER or MetaCyc_GJBQ_5039_MONOMER or MetaCyc_GJBQ_5040_MONOMER or MetaCyc_GJBQ_5041_MONOMER or MetaCyc_GJBQ_5042_MONOMER or MetaCyc_GJBQ_5043_MONOMER or MetaCyc_GJBQ_5044_MONOMER or MetaCyc_GJBQ_5045_MONOMER | -
D-amino-acid:(acceptor) oxidoreductase (deaminating) | H2O + a D-amino acid + an oxidized electron acceptor <-> H(+) + NH4(+) + AH2 + a 2-oxocarboxylate | intracellular | 1.4.99.1 | MetaCyc_GJBQ_2553_MONOMER | -
MNXR57578_i | 2 H(+) + 2-iminoacetate + 5'-deoxyadenosine + L-methionine zwitterion + 4-methylphenol + an oxidized electron acceptor <-> S-adenosyl-L-methionine + AH2 + L-tyrosine zwitterion | intracellular | 4.1.99.19 | - | -
MNXR58323_i | 2 H2O + linoleate + an oxidized electron acceptor <-> AH2 + oleate + dioxygen | intracellular | 1.14.19.-, 1.14.19.6 | MetaCyc_GJBQ_412_MONOMER | -
MNXR62000_i | pyruvate + AH2 <-> (S)-lactate + an oxidized electron acceptor | intracellular | - | MetaCyc_GJBQ_1825_MONOMER or MetaCyc_GJBQ_4628_MONOMER or MetaCyc_GJBQ_4749_MONOMER | -
MNXR62777_i | H(+) + AH2 + N-methylmyosmine <-> (S)-nicotine + an oxidized electron acceptor | intracellular | 1.3.99.- | - | -
NADPH:acceptor oxidoreductase | H(+) + NADPH + an oxidized electron acceptor <-> AH2 + NADP(+) | intracellular | 1.6.99.1, 1.6.99.6 | MetaCyc_GJBQ_1920_MONOMER or MetaCyc_GJBQ_3100_MONOMER or MetaCyc_GJBQ_4713_MONOMER | -
MNXR62780_i | H2O + an oxidized electron acceptor + 4-oxo-4-(pyridin-3-yl)butanoate <-> AH2 + 4-(6-hydroxypyridin-3-yl)-4-oxobutanoate | intracellular | - | - | -
formate:acceptor oxidoreductase | H(+) + formate + an oxidized electron acceptor <-> CO(2) + AH2 | intracellular | 1.1.99.33 | MetaCyc_GJBQ_602_MONOMER or MetaCyc_GJBQ_3363_MONOMER | -
MNXR62680_i | AH2 + (2E)-3-[(3aS,4S,5R,7aS)-5-hydroxy-7a-methyl-1-oxo-octahydro-1H-inden-4-yl]prop-2-enoyl-CoA <-> 5-hydroxy-3-[(3aS,4S,5R,7aS)-7a-methyl-1,5-dioxo-octahydro-1H-inden-4-yl]propanoyl-CoA + an oxidized electron acceptor | intracellular | 1.3.99.- | MetaCyc_GJBQ_5082_MONOMER | -
MNXR22342_i | H(+) + NADPH + 3-[(3aS,4S,7aS)-7a-methyl-1,5-dioxo-octahydro-1H-inden-4-yl]propanoyl-CoA <-> 5-hydroxy-3-[(3aS,4S,5R,7aS)-7a-methyl-1,5-dioxo-octahydro-1H-inden-4-yl]propanoyl-CoA + NADP(+) | intracellular | 1.1.1.145 | - | -
MNXR64079_i | H(+) + a cis,cis-delta17,29-3-oxo-C48:2-[acp] + NADPH <-> a cis,cis-delta17,29-3-hydroxyC48:2-[acp] + NADP(+) | intracellular | 1.1.1.100 | MetaCyc_GJBQ_195_MONOMER or MetaCyc_GJBQ_196_MONOMER or MetaCyc_GJBQ_1858_MONOMER or MetaCyc_GJBQ_3128_MONOMER or MetaCyc_GJBQ_3345_MONOMER or MetaCyc_GJBQ_3569_MONOMER or MetaCyc_GJBQ_3632_MONOMER or MetaCyc_GJBQ_3913_MONOMER or MetaCyc_GJBQ_4383_MONOMER | -
MNXR64035_i | H(+) + a cis-delta9-3-oxo-C28:1-[acp] + NADPH <-> a cis-delta9-3-hydroxyC28:1-[acp] + NADP(+) | intracellular | 1.1.1.100 | MetaCyc_GJBQ_195_MONOMER or MetaCyc_GJBQ_196_MONOMER or MetaCyc_GJBQ_1858_MONOMER or MetaCyc_GJBQ_3128_MONOMER or MetaCyc_GJBQ_3345_MONOMER or MetaCyc_GJBQ_3569_MONOMER or MetaCyc_GJBQ_3632_MONOMER or MetaCyc_GJBQ_3913_MONOMER or MetaCyc_GJBQ_4383_MONOMER | -
MNXR64021_i | H(+) + a cis-delta11-3-oxo-C30:1-[acp] + NADPH <-> a cis-delta11-3-hydroxyC30:1-[acp] + NADP(+) | intracellular | 1.1.1.100 | MetaCyc_GJBQ_195_MONOMER or MetaCyc_GJBQ_196_MONOMER or MetaCyc_GJBQ_1858_MONOMER or MetaCyc_GJBQ_3128_MONOMER or MetaCyc_GJBQ_3345_MONOMER or MetaCyc_GJBQ_3569_MONOMER or MetaCyc_GJBQ_3632_MONOMER or MetaCyc_GJBQ_3913_MONOMER or MetaCyc_GJBQ_4383_MONOMER | -
MNXR23882_i | H(+) + NADPH + a 3-oxo-palmitoyl-[acp] <-> an (R)-3-hydroxypalmitoyl-[acp] + NADP(+) | intracellular | 1.1.1.100 | MetaCyc_GJBQ_195_MONOMER or MetaCyc_GJBQ_196_MONOMER or MetaCyc_GJBQ_1858_MONOMER or MetaCyc_GJBQ_3128_MONOMER or MetaCyc_GJBQ_3345_MONOMER or MetaCyc_GJBQ_3569_MONOMER or MetaCyc_GJBQ_3632_MONOMER or MetaCyc_GJBQ_3913_MONOMER or MetaCyc_GJBQ_4383_MONOMER | -
MNXR20008_i | H2O + a trans hexadecenoyl-[acp] <-> an (R)-3-hydroxypalmitoyl-[acp] | intracellular | 4.2.1.59 | - | -
MNXR64043_i | H(+) + a cis-delta21-3-oxo-C40:1-[acp] + NADPH <-> a cis-delta21-3-hydroxyC40:1-[acp] + NADP(+) | intracellular | 1.1.1.100 | MetaCyc_GJBQ_195_MONOMER or MetaCyc_GJBQ_196_MONOMER or MetaCyc_GJBQ_1858_MONOMER or MetaCyc_GJBQ_3128_MONOMER or MetaCyc_GJBQ_3345_MONOMER or MetaCyc_GJBQ_3569_MONOMER or MetaCyc_GJBQ_3632_MONOMER or MetaCyc_GJBQ_3913_MONOMER or MetaCyc_GJBQ_4383_MONOMER | -
MNXR64012_i | H(+) + a cis-delta19-3-oxo-C38:1-[acp] + NADPH <-> a cis-delta19-3-hydroxyC38:1-[acp] + NADP(+) | intracellular | 1.1.1.100 | MetaCyc_GJBQ_195_MONOMER or MetaCyc_GJBQ_196_MONOMER or MetaCyc_GJBQ_1858_MONOMER or MetaCyc_GJBQ_3128_MONOMER or MetaCyc_GJBQ_3345_MONOMER or MetaCyc_GJBQ_3569_MONOMER or MetaCyc_GJBQ_3632_MONOMER or MetaCyc_GJBQ_3913_MONOMER or MetaCyc_GJBQ_4383_MONOMER | -
MNXR64031_i | H(+) + a cis,cis-delta13,25-3-oxo-C44:2-[acp] + NADPH <-> a cis,cis-delta13,25-3-hydroxyC44:2-[acp] + NADP(+) | intracellular | 1.1.1.100 | MetaCyc_GJBQ_195_MONOMER or MetaCyc_GJBQ_196_MONOMER or MetaCyc_GJBQ_1858_MONOMER or MetaCyc_GJBQ_3128_MONOMER or MetaCyc_GJBQ_3345_MONOMER or MetaCyc_GJBQ_3569_MONOMER or MetaCyc_GJBQ_3632_MONOMER or MetaCyc_GJBQ_3913_MONOMER or MetaCyc_GJBQ_4383_MONOMER | -
MNXR23892_i | H(+) + a 3-oxo-cis-vaccenoyl-[acp] + NADPH <-> a (R)-3-hydroxy-cis-vaccenoyl-[acp] + NADP(+) | intracellular | 1.1.1.100 | MetaCyc_GJBQ_195_MONOMER or MetaCyc_GJBQ_196_MONOMER or MetaCyc_GJBQ_1858_MONOMER or MetaCyc_GJBQ_3128_MONOMER or MetaCyc_GJBQ_3345_MONOMER or MetaCyc_GJBQ_3569_MONOMER or MetaCyc_GJBQ_3632_MONOMER or MetaCyc_GJBQ_3913_MONOMER or MetaCyc_GJBQ_4383_MONOMER | -
MNXR23893_i | a (R)-3-hydroxy-cis-vaccenoyl-[acp] <-> a cis-vaccen-2-enoyl-[acp] + H2O | intracellular | 4.2.1.59 | - | -
MNXR23894_i | H(+) + a cis-vaccen-2-enoyl-[acp] + NADPH <-> a cis-vaccenoyl-[acp] + NADP(+) | intracellular | - | - | -
MNXR37890_i | H(+) + cis-vaccenate + holo-[acyl-carrier protein] <-> a cis-vaccenoyl-[acp] + H2O | intracellular | 3.1.2.14 | - | -
MNXR20965_i | H(+) + a 3-oxo-cis-Δ7-tetradecenoyl-[acp] + NADPH <-> a 3R-hydroxy cis Δ7-tetradecenoyl-[acp] + NADP(+) | intracellular | 1.1.1.100 | MetaCyc_GJBQ_195_MONOMER or MetaCyc_GJBQ_196_MONOMER or MetaCyc_GJBQ_1858_MONOMER or MetaCyc_GJBQ_3128_MONOMER or MetaCyc_GJBQ_3345_MONOMER or MetaCyc_GJBQ_3569_MONOMER or MetaCyc_GJBQ_3632_MONOMER or MetaCyc_GJBQ_3913_MONOMER or MetaCyc_GJBQ_4383_MONOMER | -
MNXR20966_i | a 3R-hydroxy cis Δ7-tetradecenoyl-[acp] <-> a trans-Δ3-cis-Δ7-tetradecenoyl-[acp] + H2O | intracellular | 4.2.1.59 | - | -
MNXR20967_i | H(+) + a trans-Δ3-cis-Δ7-tetradecenoyl-[acp] + NADPH <-> a cis-Δ7-tetradecenoyl-[acp] + NADP(+) | intracellular | 1.3.1.10 | - | -
MNXR37316_i | a 3-oxo-cis-Δ9-hexadecenoyl-[acp] + CO(2) + holo-[acyl-carrier protein] <-> a cis-Δ7-tetradecenoyl-[acp] + a malonyl-[acp] | intracellular | 2.3.1.41 | - | -
MNXR47463_i | CO(2) + an acetoacetyl-[acp] + holo-[acyl-carrier protein] <-> acetyl-[acyl-carrier protein] + a malonyl-[acp] | intracellular | 2.3.1.41 | MetaCyc_GJBQ_1146_MONOMER or MetaCyc_GJBQ_1147_MONOMER or MetaCyc_GJBQ_1739_MONOMER | -
MNXR24531_i | CoA + CO(2) + a 3-oxo-behenoyl-[acp] <-> icosanoyl-CoA(4-) + a malonyl-[acp] | intracellular | 2.3.1.41 | MetaCyc_GJBQ_1146_MONOMER or MetaCyc_GJBQ_1739_MONOMER | -
MNXR62017_i | H(+) + holo-[acyl-carrier protein] + malonyl-CoA <-> CoA + a malonyl-[acp] | intracellular | 2.3.1.39 | MetaCyc_GJBQ_3633_MONOMER | -
MNXR62388_i | a 3-oxo-glutaryl-[acp] methyl ester + CoA + CO(2) <-> a malonyl-[acp] + malonyl-CoA methyl ester | intracellular | 2.3.1.180 | - | -
MNXR37885_i | CO(2) + a 3-oxo-palmitoyl-[acp] + holo-[acyl-carrier protein] <-> a myristoyl-[acp] + a malonyl-[acp] | intracellular | 2.3.1.41 | - | -
MNXR23953_i | H(+) + NADH(2-) + a trans tetradec-2-enoyl-[acp] <-> a myristoyl-[acp] + NAD(+) | intracellular | 1.3.1.9 | - | -
MNXR22320_i | H(+) + NADH(2-) + 3,24-dioxocholest-4-en-26-oyl-CoA <-> NAD(+) + 24-hydroxy-3-oxocholest-4-en-26-oyl-CoA | intracellular | 1.1.1.35 | MetaCyc_GJBQ_5084_MONOMER | -
MNXR61444_i | H(+) + NADH(2-) + 3-oxo-fatty acyl-CoA(4-) <-> a (3S)-3-hydroxyacyl-CoA + NAD(+) | intracellular | 1.1.1.211, 1.1.1.35 | MetaCyc_GJBQ_5084_MONOMER | -
MNXR20333_i | H2O + a trans-2-enoyl-CoA <-> a (3S)-3-hydroxyacyl-CoA | intracellular | 4.2.1.17, 4.2.1.74 | MetaCyc_GJBQ_887_MONOMER or MetaCyc_GJBQ_2176_MONOMER or MetaCyc_GJBQ_2361_MONOMER or MetaCyc_GJBQ_4289_MONOMER or MetaCyc_GJBQ_4757_MONOMER | -
MNXR20609_i | a (3R)-3-hydroxyacyl-CoA <-> a (3S)-3-hydroxyacyl-CoA | intracellular | 5.1.2.3 | MetaCyc_GJBQ_5084_MONOMER | -
MNXR22324_i | H(+) + NADH(2-) + 3,22-dioxochol-4-en-24-oyl-CoA <-> NAD(+) + 22-hydroxy-3-oxochol-4-en-24-oyl-CoA | intracellular | 1.1.1.35 | MetaCyc_GJBQ_5084_MONOMER | -
MNXR11142_i | H(+) + NADH(2-) + D-proline zwitterion <-> 5-aminopentanoate + NAD(+) | intracellular | 1.21.4.-, 1.21.4.1 | - | -
MNXR22345_i | H(+) + NADH(2-) + 3-[(3aS,4S,5R,7aS)-5-hydroxy-7a-methyl-1-oxo-octahydro-1H-inden-4-yl]-3-oxopropanoyl-CoA <-> NAD(+) + 3-[(3aS,4S,5R,7aS)-5-hydroxy-7a-methyl-1-oxo-octahydro-1H-inden-4-yl]-3-hydroxypropanoyl-CoA | intracellular | 1.1.1.35 | MetaCyc_GJBQ_5084_MONOMER | -
MNXR22344_i | H2O + (2E)-3-[(3aS,4S,5R,7aS)-5-hydroxy-7a-methyl-1-oxo-octahydro-1H-inden-4-yl]prop-2-enoyl-CoA <-> 3-[(3aS,4S,5R,7aS)-5-hydroxy-7a-methyl-1-oxo-octahydro-1H-inden-4-yl]-3-hydroxypropanoyl-CoA | intracellular | 4.2.1.- | - | -
MNXR21331_i | H(+) + NADH(2-) + 4-hydroxybenzoyl-acetyl-CoA <-> 3-(4-hydroxyphenyl)-3-hydroxy-propionyl-CoA + NAD(+) | intracellular | 1.1.1.35 | MetaCyc_GJBQ_5084_MONOMER | -
MNXR21330_i | H2O + 4-coumaroyl-CoA <-> 3-(4-hydroxyphenyl)-3-hydroxy-propionyl-CoA | intracellular | 4.2.1.17 | MetaCyc_GJBQ_887_MONOMER or MetaCyc_GJBQ_2176_MONOMER or MetaCyc_GJBQ_2361_MONOMER or MetaCyc_GJBQ_4289_MONOMER or MetaCyc_GJBQ_4757_MONOMER | -
MNXR62629_i | H(+) + NADH(2-) + 3-oxohexanoyl-CoA <-> (S)-3-hydroxyhexanoyl-CoA + NAD(+) | intracellular | 1.1.1.35 | - | -
MNXR62610_i | H(+) + NADH(2-) + 3-oxodecanoyl-CoA <-> (S)-3-hydroxydecanoyl-CoA + NAD(+) | intracellular | 1.1.1.35 | - | -
MNXR62429_i | H(+) + NADH(2-) + acetoacetyl-CoA <-> (S)-3-hydroxybutanoyl-CoA(4-) + NAD(+) | intracellular | 1.1.1.35 | - | -
MNXR61626_i | H(+) + NADPH + acetoacetyl-CoA <-> (S)-3-hydroxybutanoyl-CoA(4-) + NADP(+) | intracellular | 1.1.1.157 | MetaCyc_GJBQ_5084_MONOMER | -
MNXR64091_i | H(+) + a cis,cis-delta19,31-3-oxo-C50:2-[acp] + NADPH <-> a cis,cis-delta19,31-3-hydroxyC50:2-[acp] + NADP(+) | intracellular | 1.1.1.100 | MetaCyc_GJBQ_195_MONOMER or MetaCyc_GJBQ_196_MONOMER or MetaCyc_GJBQ_1858_MONOMER or MetaCyc_GJBQ_3128_MONOMER or MetaCyc_GJBQ_3345_MONOMER or MetaCyc_GJBQ_3569_MONOMER or MetaCyc_GJBQ_3632_MONOMER or MetaCyc_GJBQ_3913_MONOMER or MetaCyc_GJBQ_4383_MONOMER | -
MNXR64085_i | H(+) + a cis,cis-delta11,29-3-oxo-C48:2-[acp] + NADPH <-> a cis,cis-delta11,29-3-hydroxy C48:2-[acp] + NADP(+) | intracellular | 1.1.1.100 | MetaCyc_GJBQ_195_MONOMER or MetaCyc_GJBQ_196_MONOMER or MetaCyc_GJBQ_1858_MONOMER or MetaCyc_GJBQ_3128_MONOMER or MetaCyc_GJBQ_3345_MONOMER or MetaCyc_GJBQ_3569_MONOMER or MetaCyc_GJBQ_3632_MONOMER or MetaCyc_GJBQ_3913_MONOMER or MetaCyc_GJBQ_4383_MONOMER | -
MNXR64074_i | H(+) + a cis,cis-delta21,39-3-oxo-C58:2-[acp] + NADPH <-> a cis,cis-delta21,39-3-hydroxyC58:2-[acp] + NADP(+) | intracellular | 1.1.1.100 | MetaCyc_GJBQ_195_MONOMER or MetaCyc_GJBQ_196_MONOMER or MetaCyc_GJBQ_1858_MONOMER or MetaCyc_GJBQ_3128_MONOMER or MetaCyc_GJBQ_3345_MONOMER or MetaCyc_GJBQ_3569_MONOMER or MetaCyc_GJBQ_3632_MONOMER or MetaCyc_GJBQ_3913_MONOMER or MetaCyc_GJBQ_4383_MONOMER | -
MNXR64040_i | H(+) + a cis,cis-delta7,19-3-oxo-C38:2-[acp] + NADPH <-> a cis,cis-delta7,19-3-hydroxyC38:2-[acp] + NADP(+) | intracellular | 1.1.1.100 | MetaCyc_GJBQ_195_MONOMER or MetaCyc_GJBQ_196_MONOMER or MetaCyc_GJBQ_1858_MONOMER or MetaCyc_GJBQ_3128_MONOMER or MetaCyc_GJBQ_3345_MONOMER or MetaCyc_GJBQ_3569_MONOMER or MetaCyc_GJBQ_3632_MONOMER or MetaCyc_GJBQ_3913_MONOMER or MetaCyc_GJBQ_4383_MONOMER | -
MNXR21510_i | H(+) + a 3-oxo-pimelyl-[acp] methyl ester + NADPH <-> a 3R-hydroxypimelyl-[acp] methyl ester + NADP(+) | intracellular | 1.1.1.100 | MetaCyc_GJBQ_195_MONOMER or MetaCyc_GJBQ_196_MONOMER or MetaCyc_GJBQ_1858_MONOMER or MetaCyc_GJBQ_3128_MONOMER or MetaCyc_GJBQ_3345_MONOMER or MetaCyc_GJBQ_3569_MONOMER or MetaCyc_GJBQ_3632_MONOMER or MetaCyc_GJBQ_3913_MONOMER or MetaCyc_GJBQ_4383_MONOMER | -
MNXR21511_i | a 3R-hydroxypimelyl-[acp] methyl ester <-> an enoylpimelyl-[acp] methyl ester + H2O | intracellular | 4.2.1.59 | - | -
MNXR20581_i | H(+) + an oxidized hemoprotein + NADPH <-> a reduced hemoprotein + NADP(+) | intracellular | 1.6.2.4 | MetaCyc_GJBQ_3013_MONOMER | -
MNXR64024_i | H(+) + a cis,cis-delta5,23-3-oxo-C42:2-[acp] + NADPH <-> a cis,cis-delta5,23-3-hydroxyC42:2-[acp] + NADP(+) | intracellular | 1.1.1.100 | MetaCyc_GJBQ_195_MONOMER or MetaCyc_GJBQ_196_MONOMER or MetaCyc_GJBQ_1858_MONOMER or MetaCyc_GJBQ_3128_MONOMER or MetaCyc_GJBQ_3345_MONOMER or MetaCyc_GJBQ_3569_MONOMER or MetaCyc_GJBQ_3632_MONOMER or MetaCyc_GJBQ_3913_MONOMER or MetaCyc_GJBQ_4383_MONOMER | -
MNXR64017_i | H(+) + a cis,cis-delta15,33-3-oxo-C52:2-[acp] + NADPH <-> a cis,cis-delta15,33-3-hydroxy C52:2-[acp] + NADP(+) | intracellular | 1.1.1.100 | MetaCyc_GJBQ_195_MONOMER or MetaCyc_GJBQ_196_MONOMER or MetaCyc_GJBQ_1858_MONOMER or MetaCyc_GJBQ_3128_MONOMER or MetaCyc_GJBQ_3345_MONOMER or MetaCyc_GJBQ_3569_MONOMER or MetaCyc_GJBQ_3632_MONOMER or MetaCyc_GJBQ_3913_MONOMER or MetaCyc_GJBQ_4383_MONOMER | -
MNXR23932_i | H(+) + a 3-oxo-stearoyl-[acp] + NADPH <-> a (R)-3-hydroxystearoyl-[acp] + NADP(+) | intracellular | 1.1.1.100 | MetaCyc_GJBQ_195_MONOMER or MetaCyc_GJBQ_196_MONOMER or MetaCyc_GJBQ_1858_MONOMER or MetaCyc_GJBQ_3128_MONOMER or MetaCyc_GJBQ_3345_MONOMER or MetaCyc_GJBQ_3569_MONOMER or MetaCyc_GJBQ_3632_MONOMER or MetaCyc_GJBQ_3913_MONOMER or MetaCyc_GJBQ_4383_MONOMER | -
MNXR64080_i | H(+) + a cis-delta5-3-oxo-C24:1-[acp] + NADPH <-> a cis-delta5-3-hydroxyC24:1-[acp] + NADP(+) | intracellular | 1.1.1.100 | MetaCyc_GJBQ_195_MONOMER or MetaCyc_GJBQ_196_MONOMER or MetaCyc_GJBQ_1858_MONOMER or MetaCyc_GJBQ_3128_MONOMER or MetaCyc_GJBQ_3345_MONOMER or MetaCyc_GJBQ_3569_MONOMER or MetaCyc_GJBQ_3632_MONOMER or MetaCyc_GJBQ_3913_MONOMER or MetaCyc_GJBQ_4383_MONOMER | -
MNXR64056_i | H(+) + a cis,cis-delta7,25-3-oxo-C44:2-[acp] + NADPH <-> a cis,cis-delta7,25-3-hydroxyC44:2-[acp] + NADP(+) | intracellular | 1.1.1.100 | MetaCyc_GJBQ_195_MONOMER or MetaCyc_GJBQ_196_MONOMER or MetaCyc_GJBQ_1858_MONOMER or MetaCyc_GJBQ_3128_MONOMER or MetaCyc_GJBQ_3345_MONOMER or MetaCyc_GJBQ_3569_MONOMER or MetaCyc_GJBQ_3632_MONOMER or MetaCyc_GJBQ_3913_MONOMER or MetaCyc_GJBQ_4383_MONOMER | -
MNXR62742_i | H(+) + NADPH + a 3-oxo-docosapentaenoyl [acp] <-> NADP(+) + 3R-hydroxy-docosapentaenoyl [acp] | intracellular | 1.1.1.100 | MetaCyc_GJBQ_195_MONOMER or MetaCyc_GJBQ_196_MONOMER or MetaCyc_GJBQ_1858_MONOMER or MetaCyc_GJBQ_3128_MONOMER or MetaCyc_GJBQ_3345_MONOMER or MetaCyc_GJBQ_3569_MONOMER or MetaCyc_GJBQ_3632_MONOMER or MetaCyc_GJBQ_3913_MONOMER or MetaCyc_GJBQ_4383_MONOMER | -
MNXR20969_i | H(+) + a 3-oxo-cis-Δ9-hexadecenoyl-[acp] + NADPH <-> a 3R-hydroxy cis Δ9-hexadecenoyl-[acp] + NADP(+) | intracellular | 1.1.1.100 | MetaCyc_GJBQ_195_MONOMER or MetaCyc_GJBQ_196_MONOMER or MetaCyc_GJBQ_1858_MONOMER or MetaCyc_GJBQ_3128_MONOMER or MetaCyc_GJBQ_3345_MONOMER or MetaCyc_GJBQ_3569_MONOMER or MetaCyc_GJBQ_3632_MONOMER or MetaCyc_GJBQ_3913_MONOMER or MetaCyc_GJBQ_4383_MONOMER | -
MNXR20970_i | a 3R-hydroxy cis Δ9-hexadecenoyl-[acp] <-> a trans-Δ3-cis-Δ9-hexadecenoyl-[acp] + H2O | intracellular | 4.2.1.59 | - | -
MNXR20971_i | H(+) + a trans-Δ3-cis-Δ9-hexadecenoyl-[acp] + NADPH <-> NADP(+) + a palmitoleoyl-[acp] | intracellular | 1.3.1.10 | - | -
MNXR37888_i | H2O + a palmitoleoyl-[acp] <-> H(+) + holo-[acyl-carrier protein] + palmitoleate | intracellular | 3.1.2.14 | - | -
MNXR63809_i | holo-[acyl-carrier protein] + malonyl-CoA <-> CoA + a malonate decarboxylase (malonyl form) | intracellular | 2.3.1.- | MetaCyc_GJBQ_3633_MONOMER | -
MNXR23978_i | H(+) + a malonate decarboxylase (malonyl form) <-> CO(2) + a malonate decarboxylase (acetyl form) | intracellular | 4.1.1.87 | - | -
MNXR23977_i | malonate(2-) + a malonate decarboxylase (acetyl form) <-> acetate + a malonate decarboxylase (malonyl form) | intracellular | 2.3.1.187 | - | -
phenyl acetate acetylhydrolase | H2O + phenyl acetate <-> H(+) + acetate + phenol | intracellular | 3.1.1.2 | MetaCyc_GJBQ_2952_MONOMER | -
MNXR62346_i | H2O + peptidoglycan <-> H(+) + a deacetylated peptidoglycan + acetate | intracellular | 3.5.1.104 | MetaCyc_GJBQ_1860_MONOMER or MetaCyc_GJBQ_1874_MONOMER or MetaCyc_GJBQ_2751_MONOMER or MetaCyc_GJBQ_2972_MONOMER or MetaCyc_GJBQ_3224_MONOMER or MetaCyc_GJBQ_3407_MONOMER or MetaCyc_GJBQ_4940_MONOMER | -
O3-Acetyl-L-serine acetate-lyase (adding hydrogen sulfide) | 2 H(+) + acetate + L-selenocysteine zwitterion <-> H(+) + O-acetyl-L-serine zwitterion + hydrogen selenide | intracellular | 2.5.1.47 | MetaCyc_GJBQ_72_MONOMER or MetaCyc_GJBQ_1743_MONOMER or MetaCyc_GJBQ_4151_MONOMER | -
MNXR62703_i | H(+) + NADPH + glutathioselenol(1-) <-> NADP(+) + glutathione + hydrogen selenide | intracellular | - | - | -
MNXR23095_i | glutathione + intracellular S0 <-> S-sulfanylglutathionate(1-) | intracellular | - | - | -
MNXR37333_i | 2 H(+) + 2 S-sulfanylglutathionate(1-) <-> bisorganyltrisulfane + hydrogen sulfide | intracellular | - | - | -
MNXR63944_i | H(+) + thioredoxin disulfide + HSO(3)(-) + hydrogen sulfide <-> thioredoxin + trioxidosulfanidosulfate(1-) | intracellular | 2.8.1.- | MetaCyc_GJBQ_1525_MONOMER | -
MNXR64198_i | thioredoxin <-> thioredoxin disulfide + 2 e(-) | intracellular | - | - | -
MNXR63596_i | thioredoxin + a protein-L-methionine-(S)-S-oxide <-> thioredoxin disulfide + H2O + L-methionine zwitterion | intracellular | 1.8.4.11 | MetaCyc_GJBQ_1753_MONOMER or MetaCyc_GJBQ_5176_MONOMER | -
MNXR49040_i | H(+) + biotin + 2 5'-deoxyadenosine + 2 L-methionine zwitterion + an unsulfurated sulfur acceptor <-> dethiobiotin(1-) + 2 S-adenosyl-L-methionine + S-sulfanyl-[acceptor] | intracellular | 2.8.1.6 | MetaCyc_GJBQ_3896_MONOMER | -
MNXR49618_i | an L-cysteine desulfurase + S-sulfanyl-[acceptor] <-> an [L-cysteine desulfurase]-S-sulfanyl-L-cysteine + a sulfur acceptor | intracellular | - | MetaCyc_GJBQ_4210_MONOMER | -
MNXR22265_i | AMP + an L-cysteine desulfurase + a thiocarboxy-adenylated-[ThiS-Protein] <-> an [L-cysteine desulfurase]-S-sulfanyl-L-cysteine + a carboxy-adenylated-[ThiS sulfur-carrier protein] | intracellular | - | - | -
MNXR24160_i | L-cysteine zwitterion + an L-cysteine desulfurase <-> L-alanine zwitterion + an [L-cysteine desulfurase]-S-sulfanyl-L-cysteine | intracellular | 2.8.1.7 | MetaCyc_GJBQ_4210_MONOMER | -
MNXR49832_i | L-cysteine zwitterion + a [ThiI sulfur-carrier protein]-L-cysteine <-> a [ThiI sulfur-carrier protein]-S-sulfanylcysteine + L-alanine zwitterion | intracellular | 2.8.1.7 | MetaCyc_GJBQ_4210_MONOMER | -
MNXR24016_i | a ThiI sulfur-carrier protein + AMP + a thiocarboxy-adenylated-[ThiS-Protein] <-> a [ThiI sulfur-carrier protein]-S-sulfanylcysteine + a carboxy-adenylated-[ThiS sulfur-carrier protein] | intracellular | - | - | -
MNXR24017_i | diphosphate(3-) + a carboxy-adenylated-[ThiS sulfur-carrier protein] <-> a ThiS sulfur-carrier protein + ATP | intracellular | 2.7.7.73 | - | -
MNXR24802_i | 2-iminoacetate + 1-deoxy-D-xylulose 5-phosphate(2-) + a thiocarboxy-adenylated-[ThiS-Protein] <-> a ThiS sulfur-carrier protein + 2 H2O + (R,Z)- 2-(2-carboxy-4-methylthiazol-5(2H)-ylidene)ethyl phosphate | intracellular | 2.8.1.10 | MetaCyc_GJBQ_754_MONOMER | -
MNXR62641_i | 2 H(+) + 2-Methyl-4-amino-5-hydroxymethylpyrimidine diphosphate + (R,Z)- 2-(2-carboxy-4-methylthiazol-5(2H)-ylidene)ethyl phosphate <-> diphosphate(3-) + CO(2) + thiamine(1+) monophosphate(2-) | intracellular | 2.5.1.3 | MetaCyc_GJBQ_431_MONOMER | -
R03758 | 2 H(+) + L-2-amino-3-oxobutanoate <-> ammonioacetone + CO(2) | intracellular | 1.1.1.103 | - | -
MNXR24112_i | H(+) + pyruvate + a [pyruvate dehydrogenase E2 protein] N6-lipoyl-L-lysine <-> CO(2) + a [pyruvate dehydrogenase E2 protein] N6-S-acetyldihydrolipoyl-L-lysine | intracellular | 1.2.4.1 | MetaCyc_GJBQ_3751_MONOMER or MetaCyc_GJBQ_3752_MONOMER | -
MNXR62612_i | Thiamine diphosphate + a [pyruvate dehydrogenase E2 protein] N6-S-acetyldihydrolipoyl-L-lysine <-> a [pyruvate dehydrogenase E2 protein] N6-lipoyl-L-lysine + 2-Hydroxyethyl-ThPP | intracellular | - | MetaCyc_GJBQ_3751_MONOMER or MetaCyc_GJBQ_3752_MONOMER | -
MNXR24110_i | H(+) + NADH(2-) + a [pyruvate dehydrogenase E2 protein] N6-lipoyl-L-lysine <-> a [pyruvate dehydrogenase E2 protein] N6-dihydrolipoyl-L-lysine + NAD(+) | intracellular | 1.8.1.4 | - | -
MNXR24111_i | CoA + a [pyruvate dehydrogenase E2 protein] N6-S-acetyldihydrolipoyl-L-lysine <-> a [pyruvate dehydrogenase E2 protein] N6-dihydrolipoyl-L-lysine + acetyl-CoA(4-) | intracellular | 2.3.1.12 | MetaCyc_GJBQ_1221_MONOMER | -
MNXR21692_i | H(+) + CoA + Nβ-acetylstreptothricin F <-> acetyl-CoA(4-) + streptothricin F | intracellular | - | MetaCyc_GJBQ_2973_MONOMER | -
MNXR63000_i | H(+) + CoA + H2O + N-acetylglutaminylglutamine <-> acetyl-CoA(4-) + 2 L-glutamine zwitterion | intracellular | - | - | -
MNXR63875_i | a biotinylated [BCCP dimer] + malonyl-CoA <-> a carboxylated-biotinylated [BCCP dimer] + acetyl-CoA(4-) | intracellular | 6.4.1.2 | MetaCyc_GJBQ_4362_MONOMER | -
MNXR20175_i | H(+) + a carboxylated-biotinylated [BCCP dimer] + ADP + phosphate <-> ATP + bicarbonate + a biotinylated [BCCP dimer] | intracellular | 6.3.4.14 | MetaCyc_GJBQ_2358_MONOMER or MetaCyc_GJBQ_3960_MONOMER | -
MNXR6776_i | oxaloacetate + phosphate <-> bicarbonate + phosphoenolpyruvate | intracellular | 4.1.1.31 | - | -